One subsystem of AGORA2 Acinetobacter baumannii ABNIH11, a genome-scale metabolic model of Acinetobacter baumannii ABNIH11, version 2.01: 18 reactions and 24 genes.

- Aminoacetaldehyde + Water + Nicotinamide adenine dinucleotide <=> Glycine + 2 proton + Nicotinamide adenine dinucleotide - reduced in the cytosol. aldehyde dehydrogenase (aminoacetaldehyde, nad[c]) (EC 1.2.1.3), encoded by ABNIH11_RS33190 or ABNIH11_RS25315 or ABNIH11_RS35410 or ABNIH11_RS23225 or ABNIH11_RS23420 or ABNIH11_RS27655.
- Acetate + ATP <=> Acetyl phosphate + ADP in the cytosol. acetate kinase (EC 2.7.2.1), encoded by ABNIH11_RS27485.
- Acetyl-CoA + hydrogenphosphate <=> Acetyl phosphate + Coenzyme A in the cytosol. phosphotransacetylase (EC 2.3.1.8), encoded by ABNIH11_RS27490.
- Carbon dioxide + Nicotinamide adenine dinucleotide - reduced + Succinyl-CoA => 2-Oxoglutarate + Coenzyme A + Nicotinamide adenine dinucleotide in the cytosol. 2-Oxogluterate synthase (EC 1.2.4.2, 1.8.1.4, 2.3.1.61), encoded by ABNIH11_RS38285 or ABNIH11_RS38295 or ABNIH11_RS38290.
- D-Glyceraldehyde + proton + Nicotinamide adenine dinucleotide - reduced <=> Glycerol + Nicotinamide adenine dinucleotide in the cytosol. alcohol dehydrogenase (glycerol) (EC 1.1.1.1), encoded by ABNIH11_RS38215 or ABNIH11_RS32925 or ABNIH11_RS35395 or ABNIH11_RS29515.
- 2 Ferricytochrome c + L-lactate => 2 Ferrocytochrome C + 2 proton + Pyruvate in the cytosol. L-Lactate dehydrogenase, irreversible, encoded by ABNIH11_RS30020.
- D-lactate + Nicotinamide adenine dinucleotide <=> proton + Nicotinamide adenine dinucleotide - reduced + Pyruvate in the cytosol. D-Lactate Dehydrogenase (EC 1.1.1.28), encoded by ABNIH11_RS30015.
- proton + Pyruvate => Acetaldehyde + Carbon dioxide in the cytosol. pyruvate decarboxylase (EC 4.1.1.1), encoded by ABNIH11_RS23410.
- Acetaldehyde + Coenzyme A + Nicotinamide adenine dinucleotide <=> Acetyl-CoA + proton + Nicotinamide adenine dinucleotide - reduced in the cytosol. acetaldehyde dehydrogenase (acetylating) (EC 1.2.1.10), no gene assigned.
- Acetyl-CoA + Carboxybiotin-carboxyl-carrier protein => Holocarboxylase (biotin covalent bound to Lys residue of apoC) + Malonyl-CoA in the cytosol. Acetyl-CoA:carbon-dioxide ligase (ADP-forming) (EC 6.4.1.2), encoded by ABNIH11_RS25490 and ABNIH11_RS21660.
- L-lactate + Ubiquinone-8 => Pyruvate + Ubiquinol-8 in the cytosol. L-Lactate dehydrogenase (ubiquinone) (EC 1.1.2.3), encoded by ABNIH11_RS30020.
- L-lactate + Menaquinone 8 => Menaquinol 8 + Pyruvate in the cytosol. L-Lactate dehydrogenase (menaquinone) (EC 1.1.2.3), encoded by ABNIH11_RS30020.
- L-malate + Nicotinamide adenine dinucleotide phosphate => Carbon dioxide + Nicotinamide adenine dinucleotide phosphate - reduced + Pyruvate in the cytosol. Malic Enzyme (NADP) (EC 1.1.1.40), encoded by ABNIH11_RS26185.
- proton + Oxaloacetate + hydrogenphosphate <=> Carbon dioxide + Water + Phosphoenolpyruvate in the cytosol. phosphoenolpyruvate carboxylase, reversible (EC 4.1.1.31), encoded by ABNIH11_RS32995.
- 2 Ferricytochrome c + D-lactate => 2 Ferrocytochrome C + 2 proton + Pyruvate in the cytosol. D-Lactate dehydrogenase irreversible (EC 1.1.2.4, 1.1.2.5), encoded by ABNIH11_RS30015.
- Water + (R)-S-lactoylglutathionate(1-) => Reduced glutathione + proton + D-lactate in the cytosol. Hydroxyacylglutathione Hydrolase (EC 3.1.2.6), encoded by ABNIH11_RS22450.
- Reduced glutathione + methylglyoxal => (R)-S-lactoylglutathionate(1-) in the cytosol. Lactoylglutathione Lyase (EC 4.4.1.5), encoded by ABNIH11_RS23300.
- D-lactate + Ubiquinone-8 => Pyruvate + Ubiquinol-8 in the cytosol. D-lactate dehydrogenase (EC 1.1.2.4), encoded by ABNIH11_RS30015.

Subsystem: Pyruvate metabolism